EL (cumbof/muODE): sucrose degradation II (sucrose synthase)
Organism: an organism or community that the file does not name
6 reactions and 1 gene.

1. UTP:alpha-D-glucose-1-phosphate uridylyltransferase, EC 2.7.7.64, 2.7.7.9
   UTP + Glucose-1-phosphate ⇌ PPi + UDP-glucose  (cytosol)
   Genes: CP001726_1_2574

2. D-glucose-6-phosphate aldose-ketose-isomerase, EC 5.3.1.9
   D-glucose-6-phosphate ⇌ D-fructose-6-phosphate  (cytosol)

3. beta-D-Glucose 6-phosphate ketol-isomerase, EC 5.3.1.9
   beta-D-Glucose 6-phosphate ⇌ D-fructose-6-phosphate  (cytosol)

4. alpha-D-Glucose 6-phosphate ketol-isomerase, EC 5.3.1.9
   D-glucose-6-phosphate ⇌ beta-D-Glucose 6-phosphate  (cytosol)

5. UTP:beta-L-arabinose-1-phosphate uridylyltransferase, EC 2.7.7.64, 2.7.7.9
   UTP + beta-L-Arabinose 1-phosphate ⇌ PPi + UDP-L-arabinose  (cytosol)
   Genes: CP001726_1_2574

6. alpha-D-Glucose 6-phosphate ketol-isomerase, EC 5.3.1.9
   6-O-phosphonato-alpha-D-glucopyranose ⇌ 6-O-phosphonato-beta-D-fructofuranose  (cytosol)